Path2Models BMID000000142041: One carbon pool by folate
Organism: Streptococcus pneumoniae (strain AP200)
27 reactions and 20 genes.
The model assigns no subsystems; reactions are grouped by the KEGG pathway of their KEGG reaction, so a group may be only a fragment of its pathway. Arrows are two-way because the pipeline did not curate directions.

1. 5,10-Methylenetetrahydrofolate:dUMP C-methyltransferase (MNXR5095_i), EC 2.1.1.45
   (6R)-5,10-methylenetetrahydrofolate + dUMP <-> dTMP + dihydrofolate(2-)  (intracellular)
   Genes: SPAP_0658 or MetaCyc_GHDB_657_MONOMER
   KEGG R02101

2. 5,6,7,8-tetrahydrofolate:NAD+ oxidoreductase (MNXR14705_i), EC 1.5.1.3
   H(+) + NADH(2-) + dihydrofolate(2-) <-> (6S)-5,6,7,8-tetrahydrofolate + NAD(+)  (intracellular)
   Genes: SPAP_1592
   KEGG R00936

3. dihydrofolate:NAD+ oxidoreductase (MNXR14999_i), EC 1.5.1.3
   H(+) + NADH(2-) + folate <-> dihydrofolate(2-) + NAD(+)  (intracellular)
   Genes: SPAP_1592
   KEGG R02235

4. 5,6,7,8-tetrahydrofolate:NADP+ oxidoreductase (MNXR1561_i), EC 1.5.1.3
   H(+) + dihydrofolate(2-) + NADPH <-> NADP(+) + (6S)-5,6,7,8-tetrahydrofolate  (intracellular)
   Genes: SPAP_1592 or MetaCyc_GHDB_1590_MONOMER
   KEGG R00939

5. dihydrofolate:NADP+ oxidoreductase (MNXR2269_i), EC 1.5.1.3
   H(+) + NADPH + folate <-> dihydrofolate(2-) + NADP(+)  (intracellular)
   Genes: SPAP_1592
   KEGG R02236

6. 5-methyltetrahydrofolate:NADP+ oxidoreductase (MNXR3645_i), EC 1.5.1.20, 1.7.99.5
   H(+) + (6R)-5,10-methylenetetrahydrofolate + NADPH <-> 5-methyltetrahydrofolate(2-) + NADP(+)  (intracellular)
   Genes: SPAP_0578
   KEGG R01224

7. 5-methyltetrahydrofolate:NAD+ oxidoreductase (MNXR3644_i), EC 1.5.1.20
   H(+) + NADH(2-) + (6R)-5,10-methylenetetrahydrofolate <-> 5-methyltetrahydrofolate(2-) + NAD(+)  (intracellular)
   Genes: SPAP_0578 or MetaCyc_GHDB_577_MONOMER
   KEGG R07168

8. 5-Methyltetrahydrofolate:L-homocysteine S-methyltransferase (MNXR3495_i), EC 2.1.1.13, 2.1.1.14
   L-methionine zwitterion + (6S)-5,6,7,8-tetrahydrofolate <-> homocysteine zwitterion + 5-methyltetrahydrofolate(2-)  (intracellular)
   Genes: SPAP_0577
   KEGG R00946

9. 5-methyltetrahydrofolate:ferredoxin oxidoreductase (MNXR8683_i), EC 1.5.7.1
   2 H(+) + 2 reduced ferredoxin + (6R)-5,10-methylenetetrahydrofolate <-> 2 oxidized ferredoxin + 5-methyltetrahydrofolate(2-)  (intracellular)
   Genes: SPAP_0578 or MetaCyc_GHDB_577_MONOMER
   KEGG R01217

10. Trimethylsulfonium:tetrahydrofolate N-methyltransferase (MNXR15078_i), EC 2.1.1.19
   H(+) + 5-methyltetrahydrofolate(2-) + dimethyl sulfide <-> trimethylsulfonium + (6S)-5,6,7,8-tetrahydrofolate  (intracellular)
   KEGG R02573

11. 10-Formyltetrahydrofolate:5'-phosphoribosylglycinamide formyltransferase (MNXR2551_i), EC 2.1.2.2
   H(+) + N(2)-formyl-N(1)-(5-phospho-D-ribosyl)glycinamide(2-) + (6S)-5,6,7,8-tetrahydrofolate <-> 10-formyltetrahydrofolate(2-) + N(1)-(5-phospho-D-ribosyl)glycinamide(1-)  (intracellular)
   Genes: SPAP_0097 or SPAP_0099 or SPAP_1254 or MetaCyc_GHDB_97_MONOMER
   KEGG R04325

12. 10-Formyltetrahydrofolate:5'-phosphoribosyl-5-amino-4-imidazolecarboxamide formyltransferase (MNXR588_i), EC 2.1.2.3
   10-formyltetrahydrofolate(2-) + 5-amino-1-(5-phospho-D-ribosyl)imidazole-4-carboxamide(2-) <-> 5-formamido-1-(5-phospho-D-ribosyl)imidazole-4-carboxamide(2-) + (6S)-5,6,7,8-tetrahydrofolate  (intracellular)
   Genes: SPAP_0099 or SPAP_0097 or SPAP_1254 or MetaCyc_GHDB_99_MONOMER
   KEGG R04560

13. 5,10-Methylenetetrahydrofolate:glycine hydroxymethyltransferase (MNXR2619_i), EC 2.1.2.1
   (6R)-5,10-methylenetetrahydrofolate + H2O + glycine <-> L-serine + (6S)-5,6,7,8-tetrahydrofolate  (intracellular)
   Genes: SPAP_1174 or MetaCyc_GHDB_1172_MONOMER
   KEGG R00945

14. R04326 (MNXR15637_i), EC 2.1.2.2
   H2O + N(1)-(5-phospho-D-ribosyl)glycinamide(1-) + (6R)-5,10-methenyltetrahydrofolate <-> 2 H(+) + N(2)-formyl-N(1)-(5-phospho-D-ribosyl)glycinamide(2-) + (6S)-5,6,7,8-tetrahydrofolate  (intracellular)
   Genes: SPAP_0097
   KEGG R04326

15. 10-Formyltetrahydrofolate:L-methionyl-tRNA N-formyltransferase (MNXR55425_i), EC 2.1.2.9
   (6S)-5,6,7,8-tetrahydrofolate + N-formylmethionyl-tRNA(fMet) <-> 10-formyltetrahydrofolate(2-) + Met-tRNA(Met)  (intracellular)
   Genes: SPAP_1740
   KEGG R03940

16. 5,10-Methenyltetrahydrofolate 5-hydrolase (decyclizing) (MNXR3641_i), EC 3.5.4.9, 6.3.4.3
   H2O + (6R)-5,10-methenyltetrahydrofolate <-> H(+) + 10-formyltetrahydrofolate(2-)  (intracellular)
   Genes: SPAP_0794 or MetaCyc_GHDB_793_MONOMER
   KEGG R01655

17. Formate:tetrahydrofolate ligase (ADP-forming) (MNXR2319_i), EC 3.5.4.9, 6.3.4.3
   ATP + formate + (6S)-5,6,7,8-tetrahydrofolate <-> 10-formyltetrahydrofolate(2-) + ADP + phosphate  (intracellular)
   Genes: SPAP_1254 or SPAP_0097 or SPAP_0099 or MetaCyc_GHDB_1252_MONOMER
   KEGG R00943

18. 10-Formyltetrahydrofolate amidohydrolase (MNXR2317_i), EC 3.5.1.10
   H2O + 10-formyltetrahydrofolate(2-) <-> H(+) + formate + (6S)-5,6,7,8-tetrahydrofolate  (intracellular)
   KEGG R00944

19. 5,6,7,8-tetrahydrofolate:NAD+ oxidoreductase (MNXR14706_i), EC 1.5.1.3
   2 H(+) + 2 NADH(2-) + folate <-> (6S)-5,6,7,8-tetrahydrofolate + 2 NAD(+)  (intracellular)
   Genes: SPAP_1592
   KEGG R00937

20. 5,10-methylenetetrahydrofolate:NAD+ oxidoreductase (MNXR3643_i), EC 1.5.1.15, 1.5.1.5
   (6R)-5,10-methylenetetrahydrofolate + NAD(+) <-> NADH(2-) + (6R)-5,10-methenyltetrahydrofolate  (intracellular)
   Genes: SPAP_0794 or MetaCyc_GHDB_793_MONOMER
   KEGG R01218

21. 5,10-methylenetetrahydrofolate:NADP+ oxidoreductase (MNXR3642_i), EC 1.5.1.5
   (6R)-5,10-methylenetetrahydrofolate + NADP(+) <-> (6R)-5,10-methenyltetrahydrofolate + NADPH  (intracellular)
   Genes: SPAP_0794 or MetaCyc_GHDB_793_MONOMER
   KEGG R01220

22. 5-Formyltetrahydrofolate cyclo-ligase (ADP-forming) (MNXR55443_i), EC 6.3.3.2
   H(+) + ATP + 5-Formyltetrahydrofolate <-> H(+) + (6R)-5,10-methenyltetrahydrofolate + ADP + phosphate  (intracellular)
   Genes: SPAP_2140
   KEGG R02301

23. 5-Formiminotetrahydrofolate ammonia-lyase (cyclizing) (MNXR2315_i), EC 4.3.1.4
   2 H(+) + 5-formimidoyltetrahydrofolate(2-) <-> NH4(+) + (6R)-5,10-methenyltetrahydrofolate  (intracellular)
   KEGG R02302

24. S-aminomethyldihydrolipoylprotein:(6S)-tetrahydrofolate aminomethyltransferase (ammonia-forming) (MNXR55550_i), EC 2.1.2.10
   NH4(+) + dihydrolipoylprotein + (6R)-5,10-methylenetetrahydrofolate <-> (6S)-5,6,7,8-tetrahydrofolate + S(8)-aminomethyldihydrolipoylprotein  (intracellular)
   Genes: SPAP_1174
   KEGG R04125

25. 5,6,7,8-tetrahydrofolate:NADP+ oxidoreductase (MNXR14707_i), EC 1.5.1.3
   2 H(+) + 2 NADPH + folate <-> 2 NADP(+) + (6S)-5,6,7,8-tetrahydrofolate  (intracellular)
   Genes: SPAP_1592
   KEGG R00940

26. 5,10-Methylenetetrahydrofolate:D-alanine 2-hydroxymethyltransferase (MNXR14750_i), EC 2.1.2.7
   D-alanine zwitterion + (6R)-5,10-methylenetetrahydrofolate + H2O <-> 2-methylserine zwitterion + (6S)-5,6,7,8-tetrahydrofolate  (intracellular)
   Genes: SPAP_1174
   KEGG R01225

27. 5-Formiminotetrahydrofolate:glycine N-formiminotransferase (MNXR6198_i), EC 2.1.2.4
   glycine + 5-formimidoyltetrahydrofolate(2-) <-> N-formimidoylglycine zwitterion + (6S)-5,6,7,8-tetrahydrofolate  (intracellular)
   Genes: MetaCyc_GHDB_2134_MONOMER
   KEGG R02729